Pyrimidine metabolism in Shigella dysenteriae serotype 1 (strain Sd197)
Subsystem of Path2Models BMID000000141473, a genome-scale metabolic model of Shigella dysenteriae serotype 1 (strain Sd197). It holds 79 reactions and 87 genes.
The model assigns no subsystems; reactions are grouped by the KEGG pathway of their KEGG reaction, so a group may be only a fragment of its pathway. Arrows are two-way because the pipeline did not curate directions.

- UDP + ADP <=> ATP + UMP(2-) in the intracellular. ATP:UMP phosphotransferase (EC 2.7.4.14, 2.7.4.22, 2.7.4.25, 2.7.4.4), encoded by SDY_0187 or SDY_2348 or MetaCyc_GJEW_186_MONOMER or MetaCyc_GJEW_2344_MONOMER.
- uracil + 5-phosphoribosyl diphosphate <=> diphosphate(3-) + UMP(2-) in the intracellular. UMP:diphosphate phospho-alpha-D-ribosyltransferase (EC 2.4.2.9), encoded by SDY_2687 or MetaCyc_GJEW_2683_MONOMER.
- orotate + 5-phosphoribosyl diphosphate <=> diphosphate(3-) + orotidine 5'-phosphate(3-) in the intracellular. Orotidine-5'-phosphate:diphosphate phospho-alpha-D-ribosyl-transferase (EC 2.4.2.10), encoded by SDY_4073 or MetaCyc_GJEW_4069_MONOMER.
- H(+) + orotidine 5'-phosphate(3-) <=> CO(2) + UMP(2-) in the intracellular. orotidine-5'-phosphate carboxy-lyase (UMP-forming) (EC 4.1.1.23), encoded by SDY_1357 or MetaCyc_GJEW_1353_MONOMER.
- H(+) + ADP + UMP(2-) <=> uridine + ATP in the intracellular. ATP:uridine 5'-phosphotransferase (EC 2.7.1.48), encoded by SDY_2196 or MetaCyc_GJEW_2192_MONOMER.
- 2 H(+) + UDP + UMP(2-) <=> UTP (3-) + uridine in the intracellular. UTP:uridine 5'-phosphotransferase (EC 2.7.1.48), encoded by SDY_2196.
- H(+) + uridine + GTP <=> H(+) + GDP(2-) + UMP(2-) in the intracellular. GTP:uridine 5'-phosphotransferase (EC 2.7.1.48), encoded by SDY_2196 or MetaCyc_GJEW_2192_MONOMER.
- H(+) + cytidine + GTP <=> H(+) + GDP(2-) + CMP in the intracellular. GTP:cytidine 5'-phosphotransferase (EC 2.7.1.-, 2.7.1.48), encoded by SDY_2196.
- 2 H(+) + UMP(2-) + IDP <=> uridine + ITP(3-) in the intracellular. ITP:uridine 5'-phosphotransferase (EC 2.7.1.48), encoded by SDY_2196.
- 2 H(+) + CMP + IDP <=> cytidine + ITP(3-) in the intracellular. ITP:cytidine 5'-phosphotransferase (EC 2.7.1.48), encoded by SDY_2196.
- H(+) + CMP + ADP <=> ATP + cytidine in the intracellular. ATP:cytidine 5'-phosphotransferase (EC 2.7.1.-, 2.7.1.48, 2.7.1.76), encoded by SDY_2196.
- 2 H(+) + UDP + CMP <=> UTP (3-) + cytidine in the intracellular. UTP:cytidine 5'-phosphotransferase (EC 2.7.1.48), encoded by SDY_2196.
- H(+) + CMP + dADP <=> dATP + cytidine in the intracellular. dATP:cytidine 5'-phosphotransferase (EC 2.7.1.48), encoded by SDY_2196.
- 2 H(+) + CMP + dGDP <=> cytidine + dGTP(3-) in the intracellular. dGTP:cytidine 5'-phosphotransferase (EC 2.7.1.48), encoded by SDY_2196.
- 2 H(+) + dTDP + CMP <=> cytidine + dTTP(3-) in the intracellular. dTTP:cytidine 5'-phosphotransferase (EC 2.7.1.48), encoded by SDY_2196.
- 2 H(+) + CMP + dCDP <=> cytidine + dCTP(3-) in the intracellular. dCTP:cytidine 5'-phosphotransferase (EC 2.7.1.48), encoded by SDY_2196.
- 2 H(+) + CMP + dUDP <=> cytidine + dUTP(3-) in the intracellular. dUTP:cytidine 5'-phosphotransferase (EC 2.7.1.48), encoded by SDY_2196.
- H2O + CMP <=> cytidine + phosphate in the intracellular. Cytidine-5'-monophosphate phosphohydrolase (EC 3.1.3.1, 3.1.3.2, 3.1.3.5), encoded by SDY_0438 or SDY_2487 or SDY_2943 or SDY_4633 or SDY_P064.
- H(+) + H2O + cytidine <=> NH4(+) + uridine in the intracellular. Cytidine aminohydrolase (EC 3.5.4.5), encoded by SDY_2144 or MetaCyc_GJEW_2140_MONOMER.
- H(+) + H2O + CTP(3-) <=> UTP (3-) + NH4(+) in the intracellular. CTP aminohydrolase (EC 3.5.4.13), encoded by SDY_2197.
- 2 H(+) + CTP(3-) + ADP + phosphate <=> UTP (3-) + NH4(+) + ATP in the intracellular. UTP:ammonia ligase (ADP-forming) (EC 6.3.4.2), encoded by SDY_2997.
- H(+) + H2O + dCTP(3-) <=> NH4(+) + dUTP(3-) in the intracellular. dCTP aminohydrolase (EC 3.5.4.13, 3.5.4.14), encoded by SDY_2197 or MetaCyc_GJEW_2193_MONOMER.
- 2 H(+) + dUDP + UMP(2-) <=> uridine + dUTP(3-) in the intracellular. dUTP:uridine 5'-phosphotransferase (EC 2.7.1.48), encoded by SDY_2196.
- thioredoxin disulfide + H2O + dUTP(3-) <=> UTP (3-) + thioredoxin in the intracellular. 2'-Deoxyuridine 5'-triphosphate:oxydized-thioredoxin 2'-oxidoreductase (EC 1.17.4.2), encoded by SDY_4257.
- thioredoxin + UDP <=> thioredoxin disulfide + H2O + dUDP in the intracellular. 2'-Deoxyuridine 5'-diphosphate:oxidized-thioredoxin 2'-oxidoreductase (EC 1.17.4.1), encoded by SDY_2428 or SDY_2429 or SDY_2868 or SDY_2869 or MetaCyc_GJEW_2424_MONOMER or MetaCyc_GJEW_2425_MONOMER or MetaCyc_GJEW_2864_MONOMER or MetaCyc_GJEW_2865_MONOMER.
- H(+) + ATP + dUDP <=> dUTP(3-) + ADP in the intracellular. ATP:dUDP phosphotransferase (EC 2.7.4.6), encoded by SDY_2714.
- H2O + dUTP(3-) <=> H(+) + diphosphate(3-) + dUMP in the intracellular. dUTP nucleotidohydrolase (EC 3.6.1.19, 3.6.1.23), encoded by SDY_4070 or SDY_3118 or MetaCyc_GJEW_4066_MONOMER.
- dUDP + ADP <=> dUMP + ATP in the intracellular. ATP:dUMP phosphotransferase (EC 2.7.4.14, 2.7.4.22, 2.7.4.25, 2.7.4.4, 2.7.4.9, 2.7.4.-), encoded by SDY_2052.
- H(+) + dUMP + ADP <=> ATP + 2'-deoxyuridine in the intracellular. ATP:deoxyuridine 5'-phosphotransferase (EC 2.7.1.21, 2.7.1.76), encoded by SDY_1290 or MetaCyc_GJEW_1286_MONOMER.
- H(+) + H2O + 2'-deoxycytidine <=> NH4(+) + 2'-deoxyuridine in the intracellular. Deoxycytidine aminohydrolase (EC 3.5.4.14, 3.5.4.5), encoded by SDY_2144 or MetaCyc_GJEW_2140_MONOMER.
- 2'-deoxyuridine + phosphate <=> uracil + 2-deoxy-alpha-D-ribose 1-phosphate(2-) in the intracellular. deoxyuridine:orthophosphate 2-deoxy-D-ribosyltransferase (EC 2.4.2.1, 2.4.2.2, 2.4.2.23, 2.4.2.4), encoded by SDY_4644 or SDY_4642 or MetaCyc_GJEW_4638_MONOMER.
- thymidine + phosphate <=> thymine + 2-deoxy-alpha-D-ribose 1-phosphate(2-) in the intracellular. thymidine:phosphate deoxy-alpha-D-ribosyltransferase (EC 2.4.2.2, 2.4.2.4), encoded by SDY_4642 or MetaCyc_GJEW_4638_MONOMER.
- uridine + phosphate <=> uracil + alpha-D-ribose 1-phosphate(2-) in the intracellular. Uridine:phosphate alpha-D-ribosyltransferase (EC 2.4.2.2, 2.4.2.3), encoded by SDY_3912 or MetaCyc_GJEW_3908_MONOMER.
- cytidine + phosphate <=> alpha-D-ribose 1-phosphate(2-) + cytosine in the intracellular. Cytidine:orthophosphate alpha-D-ribosyltransferase (EC 2.4.2.2), encoded by SDY_2104.
- H2O + cytidine <=> beta-D-ribose + cytosine in the intracellular. Cytidine ribohydrolase (EC 3.2.2.1, 3.2.2.3, 3.2.2.8), encoded by SDY_2104.
- H(+) + H2O + cytosine <=> NH4(+) + uracil in the intracellular. Cytosine aminohydrolase (EC 3.5.4.1), no gene assigned.
- H(+) + H2O + (Z)-3-aminoacrylate <=> NH4(+) + 3-oxopropanoate in the intracellular. R09983 (EC 3.5.1.-), encoded by SDY_0984.
- H(+) + 3-oxopropanoate + NADPH <=> NADP(+) + 3-hydroxypropanoate in the intracellular. 3-hydroxypropionate:NADP+ oxidoreductase (EC 1.1.1.-, 1.1.1.298), encoded by SDY_1586 or SDY_0983.
- H(+) + thioredoxin disulfide + NADPH <=> thioredoxin + NADP(+) in the intracellular. NADPH:oxidized-thioredoxin oxidoreductase (EC 1.6.4.5, 1.8.1.9), encoded by SDY_2373 or MetaCyc_GJEW_2369_MONOMER.
- thioredoxin + CTP(3-) <=> thioredoxin disulfide + H2O + dCTP(3-) in the intracellular. 2'-Deoxyuridine 5'-triphosphate:oxydized-thioredoxin 2'-oxidoreductase (EC 1.17.4.2), encoded by SDY_4257.
- 2 H(+) + dCDP + UMP(2-) <=> uridine + dCTP(3-) in the intracellular. dCTP:uridine 5'-phosphotransferase (EC 2.7.1.48), encoded by SDY_2196.
- H(+) + ATP + dCDP <=> dCTP(3-) + ADP in the intracellular. ATP:dCDP phosphotransferase (EC 2.7.4.6), encoded by SDY_2714 or MetaCyc_GJEW_2710_MONOMER.
- diphosphate(3-) + DNA <=> dCTP(3-) + DNA in the intracellular. Deoxycytidine triphosphate:DNA deoxynucleotidyltransferase (DNA-directed) (EC 2.7.7.7), encoded by SDY_0200 or SDY_0234 or SDY_0449 or SDY_0562 or SDY_1128 or SDY_2051 or SDY_3879 or SDY_4183 or SDY_4283 or SDY_4631.
- diphosphate(3-) + DNA <=> dTTP(3-) + DNA in the intracellular. deoxythymidine triphosphate:DNA deoxynucleotidyltransferase (DNA-directed) (EC 2.7.7.7), encoded by SDY_0200 or SDY_0234 or SDY_0449 or SDY_0562 or SDY_1128 or SDY_2051 or SDY_3879 or SDY_4183 or SDY_4283 or SDY_4631.
- 2 H(+) + dTDP + UMP(2-) <=> uridine + dTTP(3-) in the intracellular. dTTP:uridine 5'-phosphotransferase (EC 2.7.1.48), encoded by SDY_2196.
- H(+) + dTDP + ATP <=> dTTP(3-) + ADP in the intracellular. ATP:dTDP phosphotransferase (EC 2.7.4.6), encoded by SDY_2714 or MetaCyc_GJEW_2710_MONOMER.
- H(+) + dADP + UMP(2-) <=> dATP + uridine in the intracellular. dATP:uridine 5'-phosphotransferase (EC 2.7.1.48), encoded by SDY_2196.
- 2 H(+) + dGDP + UMP(2-) <=> uridine + dGTP(3-) in the intracellular. dGTP:uridine 5'-phosphotransferase (EC 2.7.1.48), encoded by SDY_2196.
- H2O + UMP(2-) <=> uridine + phosphate in the intracellular. Uridine 5'-monophosphate phosphohydrolase (EC 3.1.3.1, 3.1.3.2, 3.1.3.25, 3.1.3.31, 3.1.3.5, 3.1.4.16), encoded by SDY_0438 or SDY_2487 or SDY_2943 or SDY_4633 or SDY_P064.
- thioredoxin + CDP <=> thioredoxin disulfide + H2O + dCDP in the intracellular. 2'-Deoxycytidine diphosphate:oxidized-thioredoxin 2'-oxidoreductase (EC 1.17.4.1), encoded by SDY_2428 or SDY_2429 or SDY_2868 or SDY_2869.
- dCDP + ADP <=> dCMP(2-) + ATP in the intracellular. ATP:dCMP phosphotransferase (EC 2.7.4.14, 2.7.4.25, 2.7.4.-), encoded by SDY_2348 or MetaCyc_GJEW_2344_MONOMER.
- H2O + dCMP(2-) <=> 2'-deoxycytidine + phosphate in the intracellular. 2'-Deoxycytidine 5'-monophosphate phosphohydrolase (EC 3.1.3.-, 3.1.3.5), encoded by SDY_0438 or SDY_2487 or SDY_2943 or SDY_4633 or SDY_P064.
- H2O + dCDP <=> H(+) + dCMP(2-) + phosphate in the intracellular. dCDP nucleotidohydrolase (EC 3.6.1.12, 3.6.1.15, 3.6.1.19, 3.6.1.6, 3.6.1.9), encoded by SDY_2348.
- H(+) + (Z)-3-ureidoacrylate peracid + flavin mononucleotide <=> uracil + FMNH2 + dioxygen in the intracellular. uracil,FMNH2:oxygen oxidoreductase (uracil hydroxylating, ring-opening) (EC 1.14.99.46), encoded by SDY_0982 or SDY_0987.
- (6R)-5,10-methylenetetrahydrofolate + dUMP <=> dTMP + dihydrofolate(2-) in the intracellular. 5,10-Methylenetetrahydrofolate:dUMP C-methyltransferase (EC 2.1.1.45), encoded by SDY_3044 or MetaCyc_GJEW_3040_MONOMER.
- dTDP + ADP <=> dTMP + ATP in the intracellular. ATP:dTMP phosphotransferase (EC 2.7.4.12, 2.7.4.9), encoded by SDY_2052 or MetaCyc_GJEW_2048_MONOMER.
- H2O + dTMP <=> thymidine + phosphate in the intracellular. Thymidylate 5'-phosphohydrolase (EC 3.1.3.35, 3.1.3.5), encoded by SDY_0438 or SDY_2487 or SDY_2943 or SDY_4633 or SDY_P064.
- H(+) + dTMP + ADP <=> ATP + thymidine in the intracellular. ATP:thymidine 5'-phosphotransferase (EC 2.7.1.21), encoded by SDY_1290 or MetaCyc_GJEW_1286_MONOMER.
- diphosphate(3-) + A 3'-phosphopolynucleotide <=> UTP (3-) + A 3'-phosphopolynucleotide in the intracellular. UTP:RNA uridylyltransferase (EC 2.7.7.48, 2.7.7.52, 2.7.7.6), encoded by SDY_3471 or SDY_3740 or SDY_3741 or SDY_4081.
- UDP + A 3'-phosphopolynucleotide <=> A 3'-phosphopolynucleotide + phosphate in the intracellular. polyribonucleotide:phosphate uridylyltransferase (EC 2.7.7.8), encoded by SDY_3343.
- A 3'-phosphopolynucleotide + CTP(3-) <=> diphosphate(3-) + A 3'-phosphopolynucleotide in the intracellular. CTP:RNA cytidylyltransferase (DNA-directed) (EC 2.7.7.48, 2.7.7.6), encoded by SDY_3471 or SDY_3740 or SDY_3741 or SDY_4081.
- CDP + A 3'-phosphopolynucleotide <=> A 3'-phosphopolynucleotide + phosphate in the intracellular. polyribonucleotide:phosphate cytidylyltransferase (EC 2.7.7.8), encoded by SDY_3343.
- H(+) + diphosphate(3-) + UMP(2-) <=> UTP (3-) + H2O in the intracellular. Uridine triphosphate pyrophosphohydrolase (EC 3.1.3.31, 3.1.4.1, 3.6.1.19, 3.6.1.23, 3.6.1.8, 3.6.1.9), encoded by SDY_2998 or SDY_3118.
- H(+) + UDP + ATP <=> UTP (3-) + ADP in the intracellular. ATP:UDP phosphotransferase (EC 2.7.4.6), encoded by SDY_2714 or MetaCyc_GJEW_2710_MONOMER.
- 2 H(+) + CTP(3-) + ADP + L-glutamate + phosphate <=> UTP (3-) + H2O + ATP + L-glutamine zwitterion in the intracellular. UTP:L-glutamine amido-ligase (ADP-forming) (EC 6.3.4.2), encoded by SDY_2997 or MetaCyc_GJEW_2993_MONOMER.
- H2O + 2 ATP + L-glutamine zwitterion + bicarbonate <=> 2 H(+) + carbamoyl phosphate(2-) + 2 ADP + L-glutamate + phosphate in the intracellular. hydrogen-carbonate:L-glutamine amido-ligase (ADP-forming, carbamate-phosphorylating) (EC 6.3.5.5), encoded by SDY_0054 or SDY_0055 or MetaCyc_GJEW_54_MONOMER or MetaCyc_GJEW_55_MONOMER.
- H(+) + N-carbamoyl-L-aspartate(2-) + phosphate <=> carbamoyl phosphate(2-) + L-aspartate(1-) in the intracellular. carbamoyl-phosphate:L-aspartate carbamoyltransferase (EC 2.1.3.2), encoded by SDY_4263 or SDY_4264 or MetaCyc_GJEW_4259_MONOMER or MetaCyc_GJEW_4260_MONOMER.
- H2O + CTP(3-) <=> H(+) + diphosphate(3-) + CMP in the intracellular. CTP diphosphohydrolase (diphosphate-forming) (EC 3.6.1.-, 3.6.1.19, 3.6.1.8), encoded by SDY_2998 or MetaCyc_GJEW_1512_MONOMER.
- H2O + UDP-D-glucose(2-) <=> 2 H(+) + UMP(2-) + alpha-D-glucose 1-phosphate(2-) in the intracellular. UDP-glucose glucophosphohydrolase (EC 3.6.1.45, 3.6.1.8, 3.6.1.9), encoded by SDY_2998.
- orotate + succinate(2-) <=> (S)-dihydroorotate + fumarate(2-) in the intracellular. (S)-dihydroorotate:fumarate oxidoreductase (EC 1.3.98.1), encoded by SDY_0918 or MetaCyc_GJEW_914_MONOMER.
- H2O + (S)-dihydroorotate <=> H(+) + N-carbamoyl-L-aspartate(2-) in the intracellular. (S)-dihydroorotate amidohydrolase (EC 3.5.2.3), encoded by SDY_2091 or MetaCyc_GJEW_2087_MONOMER.
- orotate + a quinol <=> a quinone + (S)-dihydroorotate in the intracellular. (S)-dihydroorotate:quinone oxidoreductase (EC 1.3.5.2), encoded by SDY_0918.
- H(+) + NADH(2-) + orotate <=> (S)-dihydroorotate + NAD(+) in the intracellular. (S)-dihydroorotate:NAD+ oxidoreductase (EC 1.3.1.14, 1.3.3.2, 1.3.99.11), encoded by SDY_0918.
- H2O + 2',3'-cyclic UMP <=> H(+) + 3'-UMP in the intracellular. 2',3'-Cyclic UMP 3'-nucleotidohydrolase (EC 3.1.4.16), encoded by SDY_4383.
- H2O + 2',3'-cyclic CMP <=> H(+) + 3'-CMP in the intracellular. 2',3'-Cyclic CMP 3'-nucleotidohydrolase (EC 3.1.4.16), encoded by SDY_4383.
- (Z)-3-aminoperacrylic acid <=> (Z)-3-aminoacrylate in the intracellular. R09982, encoded by SDY_0985.
- H(+) + CDP + ATP <=> CTP(3-) + ADP in the intracellular. ATP:CDP phosphotransferase (EC 2.7.4.3, 2.7.4.6), encoded by SDY_2714 or MetaCyc_GJEW_2710_MONOMER.
- H2O + CTP(3-) <=> H(+) + CDP + phosphate in the intracellular. CTP phosphohydrolase (EC 3.1.3.2, 3.1.3.8, 3.1.4.16, 3.1.4.37, 3.6.1.15, 3.6.1.28, 3.6.1.3, 3.6.1.5, 3.6.1.6, 3.6.1.9, 3.6.3.44, 3.6.4.1, 3.6.4.12, 3.6.4.13, 3.6.4.2, 3.6.4.8, 3.6.4.9), no gene assigned.
- CDP + ADP <=> ATP + CMP in the intracellular. ATP:CMP phosphotransferase (EC 2.7.4.14, 2.7.4.25, 2.7.4.3), encoded by SDY_2348 or MetaCyc_GJEW_2344_MONOMER.

Genes: SDY_2428, SDY_2429, SDY_2868, SDY_2869, MetaCyc_GJEW_2424_MONOMER, MetaCyc_GJEW_2425_MONOMER, MetaCyc_GJEW_2864_MONOMER, MetaCyc_GJEW_2865_MONOMER, SDY_0187, SDY_2348, MetaCyc_GJEW_186_MONOMER, MetaCyc_GJEW_2344_MONOMER, SDY_0054, SDY_0055, MetaCyc_GJEW_54_MONOMER, MetaCyc_GJEW_55_MONOMER, SDY_4263, SDY_4264, MetaCyc_GJEW_4259_MONOMER, MetaCyc_GJEW_4260_MONOMER, SDY_2091, MetaCyc_GJEW_2087_MONOMER, SDY_0918, MetaCyc_GJEW_914_MONOMER, SDY_4073, MetaCyc_GJEW_4069_MONOMER, SDY_3343, SDY_3471, SDY_3740, SDY_3741, SDY_4081, SDY_2714, MetaCyc_GJEW_2710_MONOMER, SDY_2197, SDY_2997, MetaCyc_GJEW_2993_MONOMER, SDY_2687, MetaCyc_GJEW_2683_MONOMER, SDY_2196, MetaCyc_GJEW_2192_MONOMER, SDY_0438, SDY_2487, SDY_2943, SDY_4633, SDY_P064, SDY_3912, MetaCyc_GJEW_3908_MONOMER, SDY_2144, MetaCyc_GJEW_2140_MONOMER, SDY_2104, SDY_2373, MetaCyc_GJEW_2369_MONOMER, SDY_4257, MetaCyc_GJEW_2193_MONOMER, SDY_0200, SDY_0234, SDY_0449, SDY_0562, SDY_1128, SDY_2051, SDY_3879, SDY_4183, SDY_4283, SDY_4631, SDY_4070, SDY_3118, MetaCyc_GJEW_4066_MONOMER, SDY_2052, SDY_1290, MetaCyc_GJEW_1286_MONOMER, SDY_4644, SDY_4642, MetaCyc_GJEW_4638_MONOMER, SDY_3044, MetaCyc_GJEW_3040_MONOMER, MetaCyc_GJEW_2048_MONOMER, SDY_1357, MetaCyc_GJEW_1353_MONOMER, SDY_2998, SDY_4383, MetaCyc_GJEW_1512_MONOMER, SDY_0982, SDY_0987, SDY_1586, SDY_0983, SDY_0985, SDY_0984